Cardiolipin Biosynthesis CL(20:2(11Z,14Z)/20:2(11Z,14Z)/18:0/20:2(11Z,14Z)) (SMP0246657)

Organism: Homo sapiens
Category: Metabolite Pathway / Metabolic

Reactions among these elements
1. Dihydroxyacetone phosphate + NADH => Glycerol 3-phosphate + NAD; enzyme: Glycerol-3-phosphate dehydrogenase [NAD(+)], cytoplasmic (GPD1)
2. Eicosadienoyl-CoA + Glycerol 3-phosphate => Coenzyme A + LysoPA(20:2(11Z,14Z)/0:0); enzyme: Glycerol-3-phosphate acyltransferase (GPAM)
3. LysoPA(20:2(11Z,14Z)/0:0) + Eicosadienoyl-CoA => Coenzyme A + PA(20:2(11Z,14Z)/20:2(11Z,14Z)); enzyme: 1-Acyl-sn-glycerol-3-phosphate acyltransferase epsilon

Proteins
Glycerol-3-phosphate dehydrogenase [NAD(+)], cytoplasmic (GPD1, P21695); 1-Acyl-sn-glycerol-3-phosphate acyltransferase epsilon (AGPAT5, Q9NUQ2); Phosphatidate cytidylyltransferase 2 (CDS2, O95674); CDP-diacylglycerol--glycerol-3-phosphate 3-phosphatidyltransferase, mitochondrial (PGS1, Q32NB8); Phosphatidylglycerophosphatase and protein-tyrosine phosphatase 1 (PTPMT1, Q8WUK0); Cardiolipin synthase (CRLS1, Q9UJA2); Glycerol-3-phosphate acyltransferase

Genes in the diagram
GPAM

Metabolites
Coenzyme A; Cytidine monophosphate; Cytidine triphosphate; Dihydroxyacetone phosphate; Eicosadienoyl-CoA; Glycerol 3-phosphate; Hydrogen Ion; LysoPA(20:2(11Z,14Z)/0:0); NAD; NADH; PA(20:2(11Z,14Z)/20:2(11Z,14Z)); PG(16:0/16:0); Phosphate; Pyrophosphate; Water

Description
Cardiolipin (CL) is an important component of the inner mitochondrial membrane where it constitutes about 20% of the total lipid composition. It is essential for the optimal function of numerous enzymes that are involved in mitochondrial energy metabolism (Wikipedia). Cardiolipin biosynthesis occurs mainly in the mitochondria, but there also exists an alternative synthesis route for CDP-diacylglycerol that takes place in the endoplasmic reticulum. This second route may supplement this pathway. All membrane-localized enzymes are coloured dark green in the image. First, dihydroxyacetone phosphate (or glycerone phosphate) from glycolysis is used by the cytosolic enzyme glycerol-3-phosphate dehydrogenase [NAD(+)] to synthesize sn-glycerol 3-phosphate. Second, the mitochondrial outer membrane enzyme glycerol-3-phosphate acyltransferase esterifies an acyl-group to the sn-1 position of sn-glycerol 3-phosphate to form 1-acyl-sn-glycerol 3-phosphate (lysophosphatidic acid or LPA). Third, the enzyme 1-acyl-sn-glycerol-3-phosphate acyltransferase converts LPA into phosphatidic acid (PA or 1,2-diacyl-sn-glycerol 3-phosphate) by esterifying an acyl-group to the sn-2 position of the glycerol backbone. PA is then transferred to the inner mitochondrial membrane to continue cardiolipin synthesis. Fourth, magnesium-dependent phosphatidate cytidylyltransferase catalyzes the conversion of PA into CDP-diacylglycerol. Fifth, CDP-diacylglycerol--glycerol-3-phosphate 3-phosphatidyltransferase synthesizes phosphatidylglycerophosphate (PGP). Sixth, phosphatidylglycerophosphatase and protein-tyrosine phosphatase dephosphorylates PGP to form phosphatidylglycerol (PG). Last, cardiolipin synthase catalyzes the synthesis of cardiolipin by transferring a phosphatidyl group from a second CDP-diacylglycerol to PG. It requires a divalent metal cation cofactor.

References
PMID 16678169, PMID 21173190, PMID 22409430, PMID 18238778, PMID 16460752, PMID 24549054, PMID 7772607, PMID 14702039, PMID 17974005